Primary bile acid biosynthesis in an organism or community that the file does not name
Subsystem of iCZ870_CGXII (zhangxinyuya/ecCZ870), a genome-scale metabolic model of an organism or community that the file does not name. It holds 7 reactions and 3 genes.
The model file names no subsystems; reactions are grouped by the subsystem or pathway that their identifiers have in BiGG, VMH, KEGG or MetaCyc, so a group may be only a fragment of its pathway.

reaction | equation | compartment | EC | gene rule | PMID
rxn02015_c: Taurocholate amidohydrolase | H2O + Taurocholate <=> Taurine + Cholate | cytosol | 3.5.1.24 | CEY17_RS09375 | -
rxn02796_c: chenodeoxycholoyltaurine amidohydrolase | H2O + Taurochenodeoxycholate <=> Taurine + Chenodiol | cytosol | 3.5.1.24 | CEY17_RS09375 | -
rxn02795_c: Glycochenodeoxycholate amidohydrolase | H2O + Glycochenodeoxycholate <=> Glycine + Chenodiol | cytosol | 3.5.1.24 | CEY17_RS09375 | -
rxn04068_c: Glycocholate amidohydrolase | H2O + Glycocholate <=> Glycine + Cholate | cytosol | 3.5.1.24 | CEY17_RS09375 | -
rxn03291_c: 7alpha-Hydroxy-5beta-cholestan-3-one:NADP+ delta4-oxidoreductase | NADP + 7alpha-Hydroxy-5beta-cholestan-3-one <=> NADPH + H+ + 7alpha-Hydroxycholest-4-en-3-one | cytosol | 1.3.1.3 | CEY17_RS15880 | -
rxn03294_c: 7alpha,12alpha-Dihydroxy-5beta-cholestan-3-one:NADP+ delta4-oxidoreductase | NADP + 7alpha,12alpha-Dihydroxy-5beta-cholestan-3-one <=> NADPH + H+ + 7alpha,12alpha-Dihydroxycholest-4-en-3-one | cytosol | 1.3.1.3 | CEY17_RS15880 | -
rxn04987_c: 24-Hydroxycholesterol,NADPH:oxygen oxidoreductase(7alpha-hydroxylating) | NADPH + O2 + H+ + Cerebrosterol => H2O + NADP + (24S)-Cholest-5-ene-3beta,7alpha,24-triol | cytosol | 1.14.13.99 | CEY17_RS03920 | -

Genes: CEY17_RS09375, CEY17_RS15880, CEY17_RS03920